AGORA2 Mycobacterium avium subsp paratuberculosis MAP4: Glycerophospholipid metabolism (part 2 of 2)
Organism: Mycobacterium avium subsp paratuberculosis MAP4
184 reactions and 72 genes.
Reactions are grouped by the subsystem they have in other AGORA2 strains.

- CDP-1,2-diisotetradecanoylglycerol (12-methyl-tridecanoyl, iso-C14) + L-serine => CMP + H+ + Phosphatidylserine (12-methyl-tridecanoyl, iso-C14) in the cytoplasm. isotetradecanoyl-CDPdiacylglycerol-serine O-phosphatidyltransferase (EC 2.7.8.8), encoded by MAP4_RS20165 or WP_003873780.1.
- H+ + Phosphatidylserine (12-methyl-tridecanoyl, iso-C14) => CO2 + Phosphatidylethanolamine (12-methyl-tridecanoyl, iso-C14) in the cytoplasm. isotetradecanoyl-phosphatidylserine decarboxylase (EC 4.1.1.65), encoded by WP_033713714.1 or MAP4_RS20170.
- Glycerol 3-phosphate + H+ + fa3coa,Iso-C15:0 CoA Isopentadecanoyl-CoA => 1-isopentadecanoyl-sn-glycerol 3-phosphate (13-methyl-tetradecanoyl, iso-C15) + CoA in the cytoplasm. isopentadecanoyl-glycerol-3-phosphate O-acyltransferase (EC 2.3.1.15), encoded by MAP4_RS07610 or WP_003877436.1 or WP_003877707.1 or MAP4_RS12900.
- 1-isopentadecanoyl-sn-glycerol 3-phosphate (13-methyl-tetradecanoyl, iso-C15) + fa3coa,Iso-C15:0 CoA Isopentadecanoyl-CoA => CoA + H+ + 1,2-diisopentadecanoyl-sn-glycerol 3-phosphate (13-methyl-tetradecanoyl, iso-C15) in the cytoplasm. isopentadecanoyl-1-acylglycerol-3-phosphate O-acyltransferase (EC 2.3.1.51), encoded by MAP4_RS18290 or MAP4_RS09545 or WP_003878132.1 or MAP4_RS18285 or MAP4_RS18280 or MAP4_RS07605.
- CTP + H+ + 1,2-diisopentadecanoyl-sn-glycerol 3-phosphate (13-methyl-tetradecanoyl, iso-C15) => CDP-1,2-diisopentadecanoylglycerol (13-methyl-tetradecanoyl, iso-C15) + Diphosphate in the cytoplasm. isopentadecanoyl-phosphatidate cytidylyltransferase (EC 2.7.7.41), encoded by WP_003875107.1 or MAP4_RS04250.
- CDP-1,2-diisopentadecanoylglycerol (13-methyl-tetradecanoyl, iso-C15) + Glycerol 3-phosphate => CMP + H+ + Phosphatidylglycerophosphate (13-methyltetradecanoyl, iso-C15) in the cytoplasm. isopentadecanoyl-CDPdiacylglycerolsn-glycerol-3-phosphate 3-phosphatidyltransferase (EC 2.7.8.5), encoded by MAP4_RS05495 or MAP4_RS11480 or WP_003875200.1 or WP_003877907.1 or MAP4_RS04695.
- CDP-1,2-diisopentadecanoylglycerol (13-methyl-tetradecanoyl, iso-C15) + L-serine => CMP + H+ + Phosphatidylserine (13-methyl-tetradecanoyl, iso-C15) in the cytoplasm. isopentadecanoyl-CDPdiacylglycerol-serine O-phosphatidyltransferase (EC 2.7.8.8), encoded by WP_003873780.1 or MAP4_RS20165.
- H+ + Phosphatidylserine (13-methyl-tetradecanoyl, iso-C15) => CO2 + Phosphatidylethanolamine (13-methyl-tetradecanoyl, iso-C15) in the cytoplasm. isopentadecanoyl-phosphatidylserine decarboxylase (EC 4.1.1.65), encoded by MAP4_RS20170 or WP_033713714.1.
- Glycerol 3-phosphate + H+ + fa6coa,Iso-C16:0 CoA Isohexadecanoyl-CoA => 1-isohexadecanoyl-sn-glycerol 3-phosphate (14-methyl-pentadecanoyl, iso-C16) + CoA in the cytoplasm. isohexadecanoyl-glycerol-3-phosphate O-acyltransferase (EC 2.3.1.15), encoded by WP_003877436.1 or MAP4_RS12900 or WP_003877707.1 or MAP4_RS07610.
- 1-isohexadecanoyl-sn-glycerol 3-phosphate (14-methyl-pentadecanoyl, iso-C16) + fa6coa,Iso-C16:0 CoA Isohexadecanoyl-CoA => CoA + H+ + 1,2-diisohexadecanoyl-sn-glycerol 3-phosphate (14-methyl-pentadecanoyl, iso-C16) in the cytoplasm. isohexadecanoyl-1-acylglycerol-3-phosphate O-acyltransferase (EC 2.3.1.51), encoded by MAP4_RS09545 or MAP4_RS18290 or MAP4_RS18280 or MAP4_RS07605 or MAP4_RS18285 or WP_003878132.1.
- CTP + H+ + 1,2-diisohexadecanoyl-sn-glycerol 3-phosphate (14-methyl-pentadecanoyl, iso-C16) => CDP-1,2-diisohexadecanoylglycerol (14-methyl-pentadecanoyl, iso-C16) + Diphosphate in the cytoplasm. isohexadecanoyl-phosphatidate cytidylyltransferase (EC 2.7.7.41), encoded by WP_003875107.1 or MAP4_RS04250.
- CDP-1,2-diisohexadecanoylglycerol (14-methyl-pentadecanoyl, iso-C16) + Glycerol 3-phosphate => CMP + H+ + Phosphatidylglycerophosphate (14-methylpentadecanoyl, iso-C16) in the cytoplasm. isohexadecanoyl-CDPdiacylglycerolsn-glycerol-3-phosphate 3-phosphatidyltransferase (EC 2.7.8.5), encoded by MAP4_RS11480 or MAP4_RS05495 or MAP4_RS04695 or WP_003875200.1 or WP_003877907.1.
- CDP-1,2-diisohexadecanoylglycerol (14-methyl-pentadecanoyl, iso-C16) + L-serine => CMP + H+ + Phosphatidylserine (14-methyl-pentadecanoyl, iso-C16) in the cytoplasm. isohexadecanoyl-CDPdiacylglycerol-serine O-phosphatidyltransferase (EC 2.7.8.8), encoded by WP_003873780.1 or MAP4_RS20165.
- H+ + Phosphatidylserine (14-methyl-pentadecanoyl, iso-C16) => CO2 + Phosphatidylethanolamine (14-methyl-pentadecanoyl, iso-C16) in the cytoplasm. isohexadecanoyl-phosphatidylserine decarboxylase (EC 4.1.1.65), encoded by MAP4_RS20170 or WP_033713714.1.
- Glycerol 3-phosphate + fa11coa, Iso-C17:0 CoA Isoheptadecanoyl-CoA => 1-isoheptadecanoyl-sn-glycerol 3-phosphate (15-methyl-hexadecanoyl, iso-C17) + CoA in the cytoplasm. isoheptadecanoyl-glycerol-3-phosphate O-acyltransferase (EC 2.3.1.15), encoded by MAP4_RS12900 or WP_003877707.1 or WP_003877436.1 or MAP4_RS07610.
- 1-isoheptadecanoyl-sn-glycerol 3-phosphate (15-methyl-hexadecanoyl, iso-C17) + fa11coa, Iso-C17:0 CoA Isoheptadecanoyl-CoA => CoA + 1,2-diisoheptadecanoyl-sn-glycerol 3-phosphate (15-methyl-hexadecanoyl, iso-C17) in the cytoplasm. isoheptadecanoyl-1-acylglycerol-3-phosphate O-acyltransferase (EC 2.3.1.51), encoded by MAP4_RS09545 or MAP4_RS18290 or MAP4_RS18280 or MAP4_RS07605 or WP_003878132.1 or MAP4_RS18285.
- CTP + H+ + 1,2-diisoheptadecanoyl-sn-glycerol 3-phosphate (15-methyl-hexadecanoyl, iso-C17) => CDP-1,2-diisoheptadecanoylglycerol (15-methyl-hexadecanoyl, iso-C17) + Diphosphate in the cytoplasm. isoheptadecanoyl-phosphatidate cytidylyltransferase (EC 2.7.7.41), encoded by WP_003875107.1 or MAP4_RS04250.
- CDP-1,2-diisoheptadecanoylglycerol (15-methyl-hexadecanoyl, iso-C17) + Glycerol 3-phosphate => CMP + H+ + Phosphatidylglycerophosphate (15-methyl-hexadecanoyl, iso-C17) in the cytoplasm. isoheptadecanoyl-CDPdiacylglycerolsn-glycerol-3-phosphate 3-phosphatidyltransferase (EC 2.7.8.5), encoded by WP_003877907.1 or WP_003875200.1 or MAP4_RS04695 or MAP4_RS05495 or MAP4_RS11480.
- H2O + Phosphatidylglycerophosphate (15-methyl-hexadecanoyl, iso-C17) => Phosphatidylglycerol (15-methyl-hexadecanoyl, iso-C17) + phosphate in the cytoplasm. isoheptadecanoyl-Phosphatidylglycerophosphate phosphohydrolase (EC 3.1.3.27), no gene assigned.
- CDP-1,2-diisoheptadecanoylglycerol (15-methyl-hexadecanoyl, iso-C17) + L-serine => CMP + H+ + Phosphatidylserine (15-methyl-hexadecanoyl, iso-C17) in the cytoplasm. isoheptadecanoyl-CDPdiacylglycerol-serine O-phosphatidyltransferase (EC 2.7.8.8), encoded by MAP4_RS20165 or WP_003873780.1.
- H+ + Phosphatidylserine (15-methyl-hexadecanoyl, iso-C17) => CO2 + Phosphatidylethanolamine (15-methyl-hexadecanoyl, iso-C17) in the cytoplasm. isoheptadecanoyl-phosphatidylserine decarboxylase (EC 4.1.1.65), encoded by MAP4_RS20170 or WP_033713714.1.
- H2O + 1,2-diisoheptadecanoyl-sn-glycerol 3-phosphate (15-methyl-hexadecanoyl, iso-C17) => 1,2-Diisoheptadecanoyl-sn-glycerol + phosphate in the cytoplasm. isoheptadecanoyl-phosphatidic acid phosphatase (EC 3.1.3.4), no gene assigned.
- 1,2-Diisoheptadecanoyl-sn-glycerol + ATP => ADP + H+ + 1,2-diisoheptadecanoyl-sn-glycerol 3-phosphate (15-methyl-hexadecanoyl, iso-C17) in the cytoplasm. isoheptadecanoyl-Diacylglycerol kinase (EC 2.7.1.107), encoded by WP_003874191.1 or WP_003874608.1 or WP_003877475.1.
- CTP + Glycerol 3-phosphate + H+ => CDPglycerol + Diphosphate in the cytoplasm. glycerol-3-phosphate cytidylyltransferase (EC 2.7.7.39), no gene assigned.
- Glycerol 3-phosphate + NAD+ <=> Dihydroxyacetone phosphate + H+ + NADH in the cytoplasm. Glycerol-3-Phosphate Dehydrogenase (NAD) (EC 1.1.1.94), encoded by MAP4_RS20830 or MAP4_RS03845 or MAP4_RS03845 or MAP4_RS20830.
- Glycerol 3-phosphate + NADP+ => Dihydroxyacetone phosphate + H+ + NADPH in the cytoplasm. glycerol-3-phosphate dehydrogenase (NADP) (EC 1.1.1.94), encoded by MAP4_RS20830 or MAP4_RS03845 or MAP4_RS20830 or MAP4_RS03845.
- Glycerol 3-phosphate + Ubiquinone-8 => Dihydroxyacetone phosphate + Ubiquinol-8 in the cytoplasm. glycerol-3-phosphate dehydrogenase (ubiquinone-8) (EC 1.1.99.5), encoded by MAP4_RS09135 or WP_003878981.1 or WP_010949443.1 or MAP4_RS01710 or WP_003875023.1.
- FAD + Glycerol 3-phosphate => Dihydroxyacetone phosphate + FADH2 in the cytoplasm. glycerol 3 phosphate dehydrogenase FAD irreversible, encoded by WP_003875023.1 or MAP4_RS01710 or WP_010949443.1 or WP_003878981.1 or MAP4_RS09135.
- Glycerophosphodiester + H2O <=> Glycerol 3-phosphate + H+ + alcohol in the cytoplasm. Glycerophosphodiester glycerophosphohydrolase, encoded by WP_033707340.1 or WP_003872297.1.
- CDP-1,2-dioctadecanoylglycerol + L-serine => CMP + H+ + phosphatidylserine (dioctadecanoyl, n-C18:0) in the cytoplasm. Phosphatidylserine syntase (n-C18:0) (EC 2.7.8.8), encoded by MAP4_RS20165 or WP_003873780.1.
- H+ + phosphatidylserine (dioctadecanoyl, n-C18:0) => CO2 + phosphatidylethanolamine (dioctadecanoyl, n-C18:0) in the cytoplasm. Phosphatidylserine decarboxylase (n-C18:0) (EC 4.1.1.65), encoded by WP_033713714.1 or MAP4_RS20170.
- N-Acyl-L-amino acid + H2O <=> R total + H+ + L-2-Amino acid in the cytoplasm. N-Acyl-L-amino-acid amidohydrolase, encoded by WP_010949654.1.
- D-Galactosyldiacylglycerol + 2 H2O <=> Galactosylglycerol + 2 R total + 2 H+ in the cytoplasm. 1,2-Diacyl-3-beta-D-galactosyl-sn-glycerol acylhydrolase, encoded by WP_010950293.1.
- 1-Alkyl-2-acetyl-sn-glycerol + CDPcholine <=> 2-Acetyl-1-alkyl-sn-glycero-3-phosphocholine + CMP + H+ in the cytoplasm. CDP-choline:1-alkyl-2-acetylglycerol cholinephosphotransferase, encoded by WP_003875874.1.
- ATP + CoA + Pimelate => AMP + Pimeloyl-CoA + Diphosphate in the cytoplasm. 6-carboxyhexanoate-CoA ligase (EC 6.2.1.14), no gene assigned.
- 1,2-Diacyl-sn-glycerol (didodecanoyl, n-C12:0) + ATP => ADP + H+ + 1,2-didodecanoyl-sn-glycerol 3-phosphate in the cytoplasm. diacylglycerol kinase (n-C12:0) (EC 2.7.1.107), encoded by WP_003874191.1 or WP_003874608.1 or WP_003877475.1.
- 1,2-Diacyl-sn-glycerol (ditetradecanoyl, n-C14:0) + ATP => ADP + H+ + 1,2-ditetradecanoyl-sn-glycerol 3-phosphate in the cytoplasm. diacylglycerol kinase (n-C14:0) (EC 2.7.1.107), encoded by WP_003874191.1 or WP_003877475.1 or WP_003874608.1.
- 1,2-Diacyl-sn-glycerol (ditetradec-7-enoyl, n-C14:1) + ATP => ADP + H+ + 1,2-ditetradec-7-enoyl-sn-glycerol 3-phosphate in the cytoplasm. diacylglycerol kinase (n-C14:1) (EC 2.7.1.107), encoded by WP_003874608.1 or WP_003877475.1 or WP_003874191.1.
- 1,2-Diacyl-sn-glycerol (dihexadecanoyl, n-C16:0) + ATP => ADP + H+ + 1,2-dihexadecanoyl-sn-glycerol 3-phosphate in the cytoplasm. diacylglycerol kinase (n-C16:0) (EC 2.7.1.107), encoded by WP_003877475.1 or WP_003874608.1 or WP_003874191.1.
- 1,2-Diacyl-sn-glycerol (dihexadec-9-enoyl, n-C16:1) + ATP => ADP + H+ + 1,2-dihexadec-9-enoyl-sn-glycerol 3-phosphate in the cytoplasm. diacylglycerol kinase (n-C16:1) (EC 2.7.1.107), encoded by WP_003874191.1 or WP_003877475.1 or WP_003874608.1.
- 1,2-Diacyl-sn-glycerol (dioctadec-11-enoyl, n-C18:1) + ATP => ADP + H+ + 1,2-dioctadec-11-enoyl-sn-glycerol 3-phosphate in the cytoplasm. diacylglycerol kinase (n-C18:1) (EC 2.7.1.107), encoded by WP_003877475.1 or WP_003874608.1 or WP_003874191.1.
- (2-Aminoethyl)phosphonate + CTP + H+ => CMP-2-aminoethylphosphonate + Diphosphate in the cytoplasm. Ethanolamine-Phosphate Cytidylyltransferase (EC 2.7.7.14), encoded by MAP4_RS07900.
- Glycerol 1,2-cyclic phosphate + H2O <=> DL-Glyceryl 1-phosphate in the cytoplasm. Glycerol 1,2-cyclic phosphate 2-glycerophosphohydrolase, encoded by WP_033707340.1 or WP_003872297.1.
- sn-Glycero-3-phosphocholine + H2O => Choline + Glycerol 3-phosphate + H+ in the cytoplasm. Glycerophosphodiester Phosphodiesterase (Glycerophosphocholine) (EC 3.1.4.2, 3.1.4.46), encoded by MAP4_RS18370 or MAP4_RS16860 or WP_003872297.1 or WP_033707340.1.
- Choline + NADP+ <=> betaine aldehyde + H+ + NADPH in the cytoplasm. Choline dehydrogenase (NADP), encoded by MAP4_RS00865 or WP_003875756.1 or MAP4_RS01310 or WP_031351246.1 or MAP4_RS00840 or WP_019305760.1 or MAP4_RS03450 or WP_003873252.1 or MAP4_RS11305 or WP_003875290.1 or WP_003874174.1 or MAP4_RS11100 or MAP4_RS16290.
- cholesterol + Phosphatidylcholine => lysophosphatidylcholine + cholesterol ester in the cytoplasm. Phosphatidylcholine:Sterol O-Acyltransferase (EC 2.3.1.43), encoded by WP_003877716.1 or MAP4_RS12830.
- 2-Acyl-Sn-Glycero-3-Phosphocholine <=> lysophosphatidylcholine in the cytoplasm. Lysolecithin 2,3-acylmutase, encoded by WP_003879503.1 or MAP4_RS21795.
- 1,2-Dianteisopentadecanoyl-sn-glycerol + ATP => ADP + H+ + 1,2-dianteisopentadecanoyl-sn-glycerol 3-phosphate (12-methyl-tetradecanoyl, anteiso-C15) in the cytoplasm. anteisopentadecanoyl-Diacylglycerol kinase (EC 2.7.1.107), encoded by WP_003874608.1 or WP_003877475.1 or WP_003874191.1.
- 1,2-Diisohexadecanoyl-sn-glycerol + ATP => ADP + H+ + 1,2-diisohexadecanoyl-sn-glycerol 3-phosphate (14-methyl-pentadecanoyl, iso-C16) in the cytoplasm. isohexadecanoyl-Diacylglycerol kinase (EC 2.7.1.107), encoded by WP_003874191.1 or WP_003874608.1 or WP_003877475.1.
- 1,2-Diisopentadecanoyl-sn-glycerol + ATP => ADP + H+ + 1,2-diisopentadecanoyl-sn-glycerol 3-phosphate (13-methyl-tetradecanoyl, iso-C15) in the cytoplasm. isopentadecanoyl-Diacylglycerol kinase (EC 2.7.1.107), encoded by WP_003877475.1 or WP_003874608.1 or WP_003874191.1.
- 1,2-Diisotetradecanoyl-sn-glycerol + ATP => ADP + H+ + 1,2-diisotetradecanoyl-sn-glycerol 3-phosphate (12-methyl-tridecanoyl, iso-C14) in the cytoplasm. isotetradecanoyl-Diacylglycerol kinase (EC 2.7.1.107), encoded by WP_003874191.1 or WP_003874608.1 or WP_003877475.1.
- 1-Acyl-sn-glycero-3-phosphoethanolamine (n-C12:0) + H2O => laurate + sn-Glycero-3-phosphoethanolamine + H+ in the cytoplasm. Lysophospholipase L1 (2-acylglycerophosphoethanolamine, n-C12:0) (EC 3.1.1.5), encoded by MAP4_RS04360 or MAP4_RS00715 or WP_003878393.1 or WP_003874908.1.
- sn-Glycero-3-phosphoethanolamine + H2O => Ethanolamine + Glycerol 3-phosphate + H+ in the cytoplasm. Glycerophosphodiester phosphodiesterase (Glycerophosphoethanolamine) (EC 3.1.4.46), encoded by MAP4_RS18370 or MAP4_RS16860 or WP_003872297.1 or WP_033707340.1.
- 1-Acyl-sn-glycero-3-phosphoethanolamine (n-C14:0) + H2O => sn-Glycero-3-phosphoethanolamine + H+ + tetradecanoate (n-C14:0) in the cytoplasm. Lysophospholipase L1 (2-acylglycerophosphoethanolamine, n-C14:0) (EC 3.1.1.5), encoded by WP_003878393.1 or WP_003874908.1 or MAP4_RS04360 or MAP4_RS00715.
- 1-Acyl-sn-glycero-3-phosphoethanolamine (n-C14:1) + H2O => sn-Glycero-3-phosphoethanolamine + H+ + tetradecenoate (n-C14:1) in the cytoplasm. Lysophospholipase L1 (2-acylglycerophosphoethanolamine, n-C14:1) (EC 3.1.1.5), encoded by MAP4_RS00715 or MAP4_RS04360 or WP_003874908.1 or WP_003878393.1.
- 1-Acyl-sn-glycero-3-phosphoethanolamine (n-C16:0) + H2O => sn-Glycero-3-phosphoethanolamine + H+ + Hexadecanoate (n-C16:0) in the cytoplasm. Lysophospholipase L1 (2-acylglycerophosphoethanolamine, n-C16:0) (EC 3.1.1.5), encoded by WP_003878393.1 or WP_003874908.1 or MAP4_RS04360 or MAP4_RS00715.
- 1-Acyl-sn-glycero-3-phosphoethanolamine (n-C16:1) + H2O => sn-Glycero-3-phosphoethanolamine + H+ + Hexadecenoate (n-C16:1) in the cytoplasm. Lysophospholipase L1 (2-acylglycerophosphoethanolamine, n-C16:1) (EC 3.1.1.5), encoded by MAP4_RS04360 or MAP4_RS00715 or WP_003874908.1 or WP_003878393.1.
- 1-Acyl-sn-glycero-3-phosphoethanolamine (n-C18:0) + H2O => sn-Glycero-3-phosphoethanolamine + H+ + octadecanoate (n-C18:0) in the cytoplasm. Lysophospholipase L1 (2-acylglycerophosphoethanolamine, n-C18:0) (EC 3.1.1.5), encoded by MAP4_RS00715 or MAP4_RS04360 or WP_003878393.1 or WP_003874908.1.
- 1-Acyl-sn-glycero-3-phosphoethanolamine (n-C18:1) + H2O => sn-Glycero-3-phosphoethanolamine + H+ + octadecenoate (n-C18:1) in the cytoplasm. Lysophospholipase L1 (2-acylglycerophosphoethanolamine, n-C18:1) (EC 3.1.1.5), encoded by MAP4_RS04360 or MAP4_RS00715 or WP_003878393.1 or WP_003874908.1.
- 1-Acyl-sn-glycero-3-phosphoglycerol (n-C12:0) + H2O => laurate + Glycerophosphoglycerol + H+ in the cytoplasm. Lysophospholipase L1 (2-acylglycerophosphoglycerol, n-C12:0) (EC 3.1.1.5), encoded by MAP4_RS00715 or MAP4_RS04360 or WP_003878393.1 or WP_003874908.1.
- Glycerophosphoglycerol + H2O => Glycerol 3-phosphate + Glycerol + H+ in the cytoplasm. Glycerophosphodiester phosphodiesterase (Glycerophosphoglycerol) (EC 3.1.4.46), encoded by MAP4_RS16860 or MAP4_RS18370.
- 1-Acyl-sn-glycero-3-phosphoglycerol (n-C14:0) + H2O => Glycerophosphoglycerol + H+ + tetradecanoate (n-C14:0) in the cytoplasm. Lysophospholipase L1 (2-acylglycerophosphoglycerol, n-C14:0) (EC 3.1.1.5), encoded by WP_003878393.1 or WP_003874908.1 or MAP4_RS04360 or MAP4_RS00715.
- 1-Acyl-sn-glycero-3-phosphoglycerol (n-C14:1) + H2O => Glycerophosphoglycerol + H+ + tetradecenoate (n-C14:1) in the cytoplasm. Lysophospholipase L1 (2-acylglycerophosphoglycerol, n-C14:1) (EC 3.1.1.5), encoded by WP_003874908.1 or WP_003878393.1 or MAP4_RS00715 or MAP4_RS04360.
- 1-Acyl-sn-glycero-3-phosphoglycerol (n-C16:0) + H2O => Glycerophosphoglycerol + H+ + Hexadecanoate (n-C16:0) in the cytoplasm. Lysophospholipase L1 (2-acylglycerophosphoglycerol, n-C16:0) (EC 3.1.1.5), encoded by MAP4_RS04360 or MAP4_RS00715 or WP_003878393.1 or WP_003874908.1.
- 1-Acyl-sn-glycero-3-phosphoglycerol (n-C16:1) + H2O => Glycerophosphoglycerol + H+ + Hexadecenoate (n-C16:1) in the cytoplasm. Lysophospholipase L1 (2-acylglycerophosphoglycerol, n-C16:1) (EC 3.1.1.5), encoded by WP_003878393.1 or WP_003874908.1 or MAP4_RS04360 or MAP4_RS00715.
- 1-Acyl-sn-glycero-3-phosphoglycerol (n-C18:0) + H2O => Glycerophosphoglycerol + H+ + octadecanoate (n-C18:0) in the cytoplasm. Lysophospholipase L1 (2-acylglycerophosphoglycerol, n-C18:0) (EC 3.1.1.5), encoded by MAP4_RS00715 or MAP4_RS04360 or WP_003878393.1 or WP_003874908.1.
- 1-Acyl-sn-glycero-3-phosphoglycerol (n-C18:1) + H2O => Glycerophosphoglycerol + H+ + octadecenoate (n-C18:1) in the cytoplasm. Lysophospholipase L1 (2-acylglycerophosphoglycerol, n-C18:1) (EC 3.1.1.5), encoded by WP_003878393.1 or WP_003874908.1 or MAP4_RS00715 or MAP4_RS04360.
- 2-dodecanoyl-sn-glycerol 3-phosphate + H2O => laurate + Glycerol 3-phosphate + 2 H+ in the cytoplasm. Lysophospholipase L2 (2-acylglycerophosphotidate, n-C12:0) (EC 3.1.1.5), encoded by WP_003878393.1 or WP_003874908.1 or MAP4_RS00715 or MAP4_RS04360.
- 2-tetradecanoyl-sn-glycerol 3-phosphate + H2O => Glycerol 3-phosphate + 2 H+ + tetradecanoate (n-C14:0) in the cytoplasm. Lysophospholipase L2 (2-acylglycerophosphotidate, n-C14:0) (EC 3.1.1.5), encoded by WP_003878393.1 or WP_003874908.1 or MAP4_RS00715 or MAP4_RS04360.
- 2-tetradec-7-enoyl-sn-glycerol 3-phosphate + H2O => Glycerol 3-phosphate + 2 H+ + tetradecenoate (n-C14:1) in the cytoplasm. Lysophospholipase L2 (2-acylglycerophosphotidate, n-C14:1) (EC 3.1.1.5), encoded by MAP4_RS00715 or MAP4_RS04360 or WP_003878393.1 or WP_003874908.1.
- 2-hexadecanoyl-sn-glycerol 3-phosphate + H2O => Glycerol 3-phosphate + 2 H+ + Hexadecanoate (n-C16:0) in the cytoplasm. Lysophospholipase L2 (2-acylglycerophosphotidate, n-C16:0) (EC 3.1.1.5), encoded by WP_003874908.1 or WP_003878393.1 or MAP4_RS00715 or MAP4_RS04360.
- 2-hexadec-9-enoyl-sn-glycerol 3-phosphate + H2O => Glycerol 3-phosphate + 2 H+ + Hexadecenoate (n-C16:1) in the cytoplasm. Lysophospholipase L2 (2-acylglycerophosphotidate, n-C16:1) (EC 3.1.1.5), encoded by WP_003874908.1 or WP_003878393.1 or MAP4_RS00715 or MAP4_RS04360.
- 2-octadecanoyl-sn-glycerol 3-phosphate + H2O => Glycerol 3-phosphate + 2 H+ + octadecanoate (n-C18:0) in the cytoplasm. Lysophospholipase L2 (2-acylglycerophosphotidate, n-C18:0) (EC 3.1.1.5), encoded by WP_003878393.1 or WP_003874908.1 or MAP4_RS00715 or MAP4_RS04360.
- 2-octadec-11-enoyl-sn-glycerol 3-phosphate + H2O => Glycerol 3-phosphate + 2 H+ + octadecenoate (n-C18:1) in the cytoplasm. Lysophospholipase L2 (2-acylglycerophosphotidate, n-C18:1) (EC 3.1.1.5), encoded by MAP4_RS04360 or MAP4_RS00715 or WP_003878393.1 or WP_003874908.1.
- 2-Acyl-sn-glycero-3-phosphoethanolamine (n-C12:0) + H2O => laurate + sn-Glycero-3-phosphoethanolamine + H+ in the cytoplasm. Lysophospholipase L2 (2-acylglycerophosphoethanolamine, n-C12:0) (EC 3.1.1.5), encoded by WP_003874908.1 or WP_003878393.1 or MAP4_RS04360 or MAP4_RS00715.
- 2-Acyl-sn-glycero-3-phosphoethanolamine (n-C14:0) + H2O => sn-Glycero-3-phosphoethanolamine + H+ + tetradecanoate (n-C14:0) in the cytoplasm. Lysophospholipase L2 (2-acylglycerophosphoethanolamine, n-C14:0) (EC 3.1.1.5), encoded by MAP4_RS04360 or MAP4_RS00715 or WP_003878393.1 or WP_003874908.1.
- 2-Acyl-sn-glycero-3-phosphoethanolamine (n-C14:1) + H2O => sn-Glycero-3-phosphoethanolamine + H+ + tetradecenoate (n-C14:1) in the cytoplasm. Lysophospholipase L2 (2-acylglycerophosphoethanolamine, n-C14:1) (EC 3.1.1.5), encoded by MAP4_RS04360 or MAP4_RS00715 or WP_003874908.1 or WP_003878393.1.
- 2-Acyl-sn-glycero-3-phosphoethanolamine (n-C16:0) + H2O => sn-Glycero-3-phosphoethanolamine + H+ + Hexadecanoate (n-C16:0) in the cytoplasm. Lysophospholipase L2 (2-acylglycerophosphoethanolamine, n-C16:0) (EC 3.1.1.5), encoded by WP_003878393.1 or WP_003874908.1 or MAP4_RS04360 or MAP4_RS00715.
- 2-Acyl-sn-glycero-3-phosphoethanolamine (n-C16:1) + H2O => sn-Glycero-3-phosphoethanolamine + H+ + Hexadecenoate (n-C16:1) in the cytoplasm. Lysophospholipase L2 (2-acylglycerophosphoethanolamine, n-C16:1) (EC 3.1.1.5), encoded by MAP4_RS00715 or MAP4_RS04360 or WP_003874908.1 or WP_003878393.1.
- 2-Acyl-sn-glycero-3-phosphoethanolamine (n-C18:0) + H2O => sn-Glycero-3-phosphoethanolamine + H+ + octadecanoate (n-C18:0) in the cytoplasm. Lysophospholipase L2 (2-acylglycerophosphoethanolamine, n-C18:0) (EC 3.1.1.5), encoded by MAP4_RS04360 or MAP4_RS00715 or WP_003874908.1 or WP_003878393.1.
- 2-Acyl-sn-glycero-3-phosphoethanolamine (n-C18:1) + H2O => sn-Glycero-3-phosphoethanolamine + H+ + octadecenoate (n-C18:1) in the cytoplasm. Lysophospholipase L2 (2-acylglycerophosphoethanolamine, n-C18:1) (EC 3.1.1.5), encoded by WP_003874908.1 or WP_003878393.1 or MAP4_RS00715 or MAP4_RS04360.
- 2-Acyl-sn-glycero-3-phosphoglycerol (n-C12:0) + H2O => laurate + Glycerophosphoglycerol + H+ in the cytoplasm. Lysophospholipase L2 (2-acylglycerophosphoglycerol, n-C12:0) (EC 3.1.1.5), encoded by WP_003878393.1 or WP_003874908.1 or MAP4_RS04360 or MAP4_RS00715.
- 2-Acyl-sn-glycero-3-phosphoglycerol (n-C14:0) + H2O => Glycerophosphoglycerol + H+ + tetradecanoate (n-C14:0) in the cytoplasm. Lysophospholipase L2 (2-acylglycerophosphoglycerol, n-C14:0) (EC 3.1.1.5), encoded by WP_003878393.1 or WP_003874908.1 or MAP4_RS00715 or MAP4_RS04360.
- 2-Acyl-sn-glycero-3-phosphoglycerol (n-C14:1) + H2O => Glycerophosphoglycerol + H+ + tetradecenoate (n-C14:1) in the cytoplasm. Lysophospholipase L2 (2-acylglycerophosphoglycerol, n-C14:1) (EC 3.1.1.5), encoded by MAP4_RS00715 or MAP4_RS04360 or WP_003878393.1 or WP_003874908.1.
- 2-Acyl-sn-glycero-3-phosphoglycerol (n-C16:0) + H2O => Glycerophosphoglycerol + H+ + Hexadecanoate (n-C16:0) in the cytoplasm. Lysophospholipase L2 (2-acylglycerophosphoglycerol, n-C16:0) (EC 3.1.1.5), encoded by MAP4_RS00715 or MAP4_RS04360 or WP_003874908.1 or WP_003878393.1.
- 2-Acyl-sn-glycero-3-phosphoglycerol (n-C16:1) + H2O => Glycerophosphoglycerol + H+ + Hexadecenoate (n-C16:1) in the cytoplasm. Lysophospholipase L2 (2-acylglycerophosphoglycerol, n-C16:1) (EC 3.1.1.5), encoded by WP_003874908.1 or WP_003878393.1 or MAP4_RS00715 or MAP4_RS04360.
- 2-Acyl-sn-glycero-3-phosphoglycerol (n-C18:0) + H2O => Glycerophosphoglycerol + H+ + octadecanoate (n-C18:0) in the cytoplasm. Lysophospholipase L2 (2-acylglycerophosphoglycerol, n-C18:0) (EC 3.1.1.5), encoded by WP_003878393.1 or WP_003874908.1 or MAP4_RS04360 or MAP4_RS00715.
- 2-Acyl-sn-glycero-3-phosphoglycerol (n-C18:1) + H2O => Glycerophosphoglycerol + H+ + octadecenoate (n-C18:1) in the cytoplasm. Lysophospholipase L2 (2-acylglycerophosphoglycerol, n-C18:1) (EC 3.1.1.5), encoded by MAP4_RS04360 or MAP4_RS00715 or WP_003878393.1 or WP_003874908.1.
- N-methylethanolaminium phosphate(1-) + CTP + H+ <=> CDP-N-methylethanolamine + Diphosphate in the cytoplasm. CTP:N-methylethanolamine-phosphate cytidylyltransferase, encoded by WP_019683876.1 or MAP4_RS16880.
- H2O + Serine phosphoethanolamine <=> O-phosphonatoethanaminium(1-) + H+ + L-serine in the cytoplasm. Serine-phosphoethanolamine ethanolaminephosphohydrolase, encoded by MAP4_RS16090.
- CTP + O-phosphonatoethanaminium(1-) + H+ => CDP-ethanolamine(1-) + Diphosphate in the cytoplasm. Phosphoethanolamine Cytidyltransferase (EC 2.7.7.14), encoded by MAP4_RS07900.
- 1-alkyl 2-acylglycerol + CDP-ethanolamine(1-) + H+ => 1-alkyl 2-acylglycerol 3-phosphoethanolamine + CMP + H2O in the cytoplasm. Alkyl Acylglycerol Phosphoethanolamine Transferase, encoded by WP_010949404.1 or MAP4_RS09645.